ecModel (SysBioChalmers/EnzymeConstrained_humanModels): Protein modification
Organism: Homo sapiens
122 reactions and 121 genes.

- arginine -> L-arginine + H2O in the cytosol. HMR_7621, no gene assigned.
- L-tyrosine + ATP -> pmet_HMR_7617 in the cytosol. (arm), encoded by DYRK4 or FYN or CLK1 or MAP2K3 or TNK2 or ERBB3 or MAP2K4 or TIE1 or FGFR3 or TESK2 or MAP2K7 or FGFR1 or TYRO3 or JAK2 or ABL1 or CSK or DYRK1B or TYK2 or MET or TESK1 or MAP2K6 or FRK or PTK7 or TTK or CLK4 or PDGFRB or PTK2B or MAP2K2 or DYRK2 or MAP2K5 or IGF1R or ERBB2 or EPHA2 or ABL2 or DYRK3 or EGFR or EPHA1 or FER or MERTK or DYRK1A or FGFR4 or JAK1 or RYK or LMTK2 or AXL or SPRYD3 or PBK or MAP2K1 or PTK2 or INSR or PEAK1 or TNK1 or YES1 or CLK2 or CLK3 or SGK223 or FES or EPHB4 or SRC or DDR1 or LYN.
- pmet_HMR_7617 [cytosol] + 5.291e-05 prot_Q9NR20 [extracellular] -> tyrosine-phosphate [cytosol] + ADP [cytosol]. (No1), encoded by DYRK4.
- tyrosine-phosphate + H2O -> pmet_HMR_7618 in the cytosol. (arm), encoded by PTPRU or PTPN3 or PTPN21 or PTPN18 or PTPN23 or CDC14A or DUSP13B or PTPRH or CDC14B or DUSP12 or SSH1 or PTPN4 or MTMR3 or CDKN3 or CDC25B or PTPRS or DUSP3 or PTPMT1 or DUSP16 or PTPN6 or PTP4A1 or EPM2A or DUSP22 or DUSP1 or PTPRB or PTPN12 or STYXL1 or DUSP9 or PTPRA or DUSP5 or DUSP6 or SSH2 or PTPRF or DUSP10 or ACP1 or DUSP11 or PTPRG or PTPRJ or PTPN14 or PTPRK or PTPRN2 or PTPDC1 or EYA3 or CDC25C or DUSP14 or DUSP19 or CDC25A or DUSP7 or DUSP18 or PTPN9 or SSH3 or PTPRM or PTPN2 or PTPN11 or PTP4A2 or PTP4A3 or DUSP8 or DUSP28 or PTPN1 or CHMP4A.
- pmet_HMR_7618 [cytosol] + 1.0767e-06 prot_Q92729 [extracellular] -> L-tyrosine [cytosol] + Pi [cytosol]. (No1), encoded by PTPRU.
- pmet_HMR_7618 [cytosol] + 1.0767e-06 prot_P26045 [extracellular] -> L-tyrosine [cytosol] + Pi [cytosol]. (No2), encoded by PTPN3.
- pmet_HMR_7618 [cytosol] + 1.0767e-06 prot_Q16825 [extracellular] -> L-tyrosine [cytosol] + Pi [cytosol]. (No3), encoded by PTPN21.
- pmet_HMR_7618 [cytosol] + 1.0767e-06 prot_Q99952 [extracellular] -> L-tyrosine [cytosol] + Pi [cytosol]. (No4), encoded by PTPN18.
- pmet_HMR_7618 [cytosol] + 1.0767e-06 prot_Q9H3S7 [extracellular] -> L-tyrosine [cytosol] + Pi [cytosol]. (No5), encoded by PTPN23.
- pmet_HMR_7618 [cytosol] + 1.0767e-06 prot_Q9UNH5 [extracellular] -> L-tyrosine [cytosol] + Pi [cytosol]. (No6), encoded by CDC14A.
- pmet_HMR_7618 [cytosol] + 1.0767e-06 prot_Q6B8I1 [extracellular] -> L-tyrosine [cytosol] + Pi [cytosol]. (No7), encoded by DUSP13B.
- pmet_HMR_7618 [cytosol] + 1.0767e-06 prot_Q9HD43 [extracellular] -> L-tyrosine [cytosol] + Pi [cytosol]. (No8), encoded by PTPRH.
- pmet_HMR_7618 [cytosol] + 1.0767e-06 prot_O60729 [extracellular] -> L-tyrosine [cytosol] + Pi [cytosol]. (No9), encoded by CDC14B.
- pmet_HMR_7618 [cytosol] + 1.0767e-06 prot_Q9UNI6 [extracellular] -> L-tyrosine [cytosol] + Pi [cytosol]. (No10), encoded by DUSP12.
- pmet_HMR_7618 [cytosol] + 1.0767e-06 prot_Q8WYL5 [extracellular] -> L-tyrosine [cytosol] + Pi [cytosol]. (No11), encoded by SSH1.
- pmet_HMR_7618 [cytosol] + 1.0767e-06 prot_P29074 [extracellular] -> L-tyrosine [cytosol] + Pi [cytosol]. (No12), encoded by PTPN4.
- pmet_HMR_7618 [cytosol] + 2.8607e-07 prot_Q13615 [extracellular] -> L-tyrosine [cytosol] + Pi [cytosol]. (No13), encoded by MTMR3.
- pmet_HMR_7618 [cytosol] + 1.0767e-06 prot_Q16667 [extracellular] -> L-tyrosine [cytosol] + Pi [cytosol]. (No14), encoded by CDKN3.
- pmet_HMR_7618 [cytosol] + 1.0767e-06 prot_P30305 [extracellular] -> L-tyrosine [cytosol] + Pi [cytosol]. (No15), encoded by CDC25B.
- pmet_HMR_7618 [cytosol] + 1.0767e-06 prot_Q13332 [extracellular] -> L-tyrosine [cytosol] + Pi [cytosol]. (No16), encoded by PTPRS.
- pmet_HMR_7618 [cytosol] + 1.0767e-06 prot_P51452 [extracellular] -> L-tyrosine [cytosol] + Pi [cytosol]. (No17), encoded by DUSP3.
- pmet_HMR_7618 [cytosol] + 1.0767e-06 prot_Q8WUK0 [extracellular] -> L-tyrosine [cytosol] + Pi [cytosol]. (No18), encoded by PTPMT1.
- pmet_HMR_7618 [cytosol] + 1.0767e-06 prot_Q9BY84 [extracellular] -> L-tyrosine [cytosol] + Pi [cytosol]. (No19), encoded by DUSP16.
- pmet_HMR_7618 [cytosol] + 1.0767e-06 prot_P29350 [extracellular] -> L-tyrosine [cytosol] + Pi [cytosol]. (No20), encoded by PTPN6.
- pmet_HMR_7618 [cytosol] + 1.0767e-06 prot_Q93096 [extracellular] -> L-tyrosine [cytosol] + Pi [cytosol]. (No21), encoded by PTP4A1.
- pmet_HMR_7618 [cytosol] + 2.8607e-07 prot_O95278 [extracellular] -> L-tyrosine [cytosol] + Pi [cytosol]. (No22), encoded by EPM2A.
- pmet_HMR_7618 [cytosol] + 1.0767e-06 prot_Q9NRW4 [extracellular] -> L-tyrosine [cytosol] + Pi [cytosol]. (No23), encoded by DUSP22.
- pmet_HMR_7618 [cytosol] + 1.0767e-06 prot_P28562 [extracellular] -> L-tyrosine [cytosol] + Pi [cytosol]. (No24), encoded by DUSP1.
- pmet_HMR_7618 [cytosol] + 1.0767e-06 prot_P23467 [extracellular] -> L-tyrosine [cytosol] + Pi [cytosol]. (No25), encoded by PTPRB.
- pmet_HMR_7618 [cytosol] + 1.0767e-06 prot_Q05209 [extracellular] -> L-tyrosine [cytosol] + Pi [cytosol]. (No26), encoded by PTPN12.
- pmet_HMR_7618 [cytosol] + 2.8607e-07 prot_Q9Y6J8 [extracellular] -> L-tyrosine [cytosol] + Pi [cytosol]. (No27), encoded by STYXL1.
- pmet_HMR_7618 [cytosol] + 1.0767e-06 prot_Q99956 [extracellular] -> L-tyrosine [cytosol] + Pi [cytosol]. (No28), encoded by DUSP9.
- pmet_HMR_7618 [cytosol] + 1.0767e-06 prot_P18433 [extracellular] -> L-tyrosine [cytosol] + Pi [cytosol]. (No29), encoded by PTPRA.
- pmet_HMR_7618 [cytosol] + 1.0767e-06 prot_Q16690 [extracellular] -> L-tyrosine [cytosol] + Pi [cytosol]. (No30), encoded by DUSP5.
- pmet_HMR_7618 [cytosol] + 1.0767e-06 prot_Q16828 [extracellular] -> L-tyrosine [cytosol] + Pi [cytosol]. (No31), encoded by DUSP6.
- pmet_HMR_7618 [cytosol] + 1.0767e-06 prot_Q76I76 [extracellular] -> L-tyrosine [cytosol] + Pi [cytosol]. (No32), encoded by SSH2.
- pmet_HMR_7618 [cytosol] + 1.0767e-06 prot_P10586 [extracellular] -> L-tyrosine [cytosol] + Pi [cytosol]. (No33), encoded by PTPRF.
- pmet_HMR_7618 [cytosol] + 1.0767e-06 prot_Q9Y6W6 [extracellular] -> L-tyrosine [cytosol] + Pi [cytosol]. (No34), encoded by DUSP10.
- pmet_HMR_7618 [cytosol] + 1.0767e-06 prot_P24666 [extracellular] -> L-tyrosine [cytosol] + Pi [cytosol]. (No35), encoded by ACP1.
- pmet_HMR_7618 [cytosol] + 2.8607e-07 prot_O75319 [extracellular] -> L-tyrosine [cytosol] + Pi [cytosol]. (No36), encoded by DUSP11.
- pmet_HMR_7618 [cytosol] + 1.0767e-06 prot_P23470 [extracellular] -> L-tyrosine [cytosol] + Pi [cytosol]. (No37), encoded by PTPRG.
- pmet_HMR_7618 [cytosol] + 1.0767e-06 prot_Q12913 [extracellular] -> L-tyrosine [cytosol] + Pi [cytosol]. (No38), encoded by PTPRJ.
- pmet_HMR_7618 [cytosol] + 1.0767e-06 prot_Q15678 [extracellular] -> L-tyrosine [cytosol] + Pi [cytosol]. (No39), encoded by PTPN14.
- pmet_HMR_7618 [cytosol] + 1.0767e-06 prot_Q15262 [extracellular] -> L-tyrosine [cytosol] + Pi [cytosol]. (No40), encoded by PTPRK.
- pmet_HMR_7618 [cytosol] + 2.8607e-07 prot_Q92932 [extracellular] -> L-tyrosine [cytosol] + Pi [cytosol]. (No41), encoded by PTPRN2.
- pmet_HMR_7618 [cytosol] + 2.8607e-07 prot_A2A3K4 [extracellular] -> L-tyrosine [cytosol] + Pi [cytosol]. (No42), encoded by PTPDC1.
- pmet_HMR_7618 [cytosol] + 1.0767e-06 prot_Q99504 [extracellular] -> L-tyrosine [cytosol] + Pi [cytosol]. (No43), encoded by EYA3.
- pmet_HMR_7618 [cytosol] + 1.0767e-06 prot_P30307 [extracellular] -> L-tyrosine [cytosol] + Pi [cytosol]. (No44), encoded by CDC25C.
- pmet_HMR_7618 [cytosol] + 1.0767e-06 prot_Q8WTR2 [extracellular] -> L-tyrosine [cytosol] + Pi [cytosol]. (No45), encoded by DUSP19.
- pmet_HMR_7618 [cytosol] + 1.0767e-06 prot_P30304 [extracellular] -> L-tyrosine [cytosol] + Pi [cytosol]. (No46), encoded by CDC25A.
- pmet_HMR_7618 [cytosol] + 1.0767e-06 prot_Q16829 [extracellular] -> L-tyrosine [cytosol] + Pi [cytosol]. (No47), encoded by DUSP7.
- pmet_HMR_7618 [cytosol] + 1.0767e-06 prot_Q8NEJ0 [extracellular] -> L-tyrosine [cytosol] + Pi [cytosol]. (No48), encoded by DUSP18.
- pmet_HMR_7618 [cytosol] + 1.0767e-06 prot_P43378 [extracellular] -> L-tyrosine [cytosol] + Pi [cytosol]. (No49), encoded by PTPN9.
- pmet_HMR_7618 [cytosol] + 1.0767e-06 prot_Q8TE77 [extracellular] -> L-tyrosine [cytosol] + Pi [cytosol]. (No50), encoded by SSH3.
- pmet_HMR_7617 [cytosol] + 5.0505e-06 prot_P06241 [extracellular] -> tyrosine-phosphate [cytosol] + ADP [cytosol]. (No2), encoded by FYN.
- pmet_HMR_7617 [cytosol] + 5.291e-05 prot_P49759 [extracellular] -> tyrosine-phosphate [cytosol] + ADP [cytosol]. (No3), encoded by CLK1.
- pmet_HMR_7617 [cytosol] + 0.003268 prot_P46734 [extracellular] -> tyrosine-phosphate [cytosol] + ADP [cytosol]. (No4), encoded by MAP2K3.
- pmet_HMR_7617 [cytosol] + 5.0505e-06 prot_Q07912 [extracellular] -> tyrosine-phosphate [cytosol] + ADP [cytosol]. (No5), encoded by TNK2.
- pmet_HMR_7617 [cytosol] + 5.0505e-06 prot_P21860 [extracellular] -> tyrosine-phosphate [cytosol] + ADP [cytosol]. (No6), encoded by ERBB3.
- pmet_HMR_7617 [cytosol] + 0.003268 prot_P45985 [extracellular] -> tyrosine-phosphate [cytosol] + ADP [cytosol]. (No7), encoded by MAP2K4.
- pmet_HMR_7617 [cytosol] + 5.0505e-06 prot_P35590 [extracellular] -> tyrosine-phosphate [cytosol] + ADP [cytosol]. (No8), encoded by TIE1.
- pmet_HMR_7617 [cytosol] + 5.0505e-06 prot_P22607 [extracellular] -> tyrosine-phosphate [cytosol] + ADP [cytosol]. (No9), encoded by FGFR3.
- pmet_HMR_7617 [cytosol] + 5.291e-05 prot_Q96S53 [extracellular] -> tyrosine-phosphate [cytosol] + ADP [cytosol]. (No10), encoded by TESK2.
- pmet_HMR_7617 [cytosol] + 0.003268 prot_O14733 [extracellular] -> tyrosine-phosphate [cytosol] + ADP [cytosol]. (No11), encoded by MAP2K7.
- pmet_HMR_7617 [cytosol] + 5.0505e-06 prot_P11362 [extracellular] -> tyrosine-phosphate [cytosol] + ADP [cytosol]. (No12), encoded by FGFR1.
- pmet_HMR_7617 [cytosol] + 5.0505e-06 prot_Q06418 [extracellular] -> tyrosine-phosphate [cytosol] + ADP [cytosol]. (No13), encoded by TYRO3.
- pmet_HMR_7617 [cytosol] + 5.0505e-06 prot_O60674 [extracellular] -> tyrosine-phosphate [cytosol] + ADP [cytosol]. (No14), encoded by JAK2.
- pmet_HMR_7617 [cytosol] + 5.0505e-06 prot_P00519 [extracellular] -> tyrosine-phosphate [cytosol] + ADP [cytosol]. (No15), encoded by ABL1.
- pmet_HMR_7617 [cytosol] + 5.0505e-06 prot_P41240 [extracellular] -> tyrosine-phosphate [cytosol] + ADP [cytosol]. (No16), encoded by CSK.
- pmet_HMR_7617 [cytosol] + 5.291e-05 prot_Q9Y463 [extracellular] -> tyrosine-phosphate [cytosol] + ADP [cytosol]. (No17), encoded by DYRK1B.
- pmet_HMR_7617 [cytosol] + 5.0505e-06 prot_P29597 [extracellular] -> tyrosine-phosphate [cytosol] + ADP [cytosol]. (No18), encoded by TYK2.
- pmet_HMR_7617 [cytosol] + 5.0505e-06 prot_P08581 [extracellular] -> tyrosine-phosphate [cytosol] + ADP [cytosol]. (No19), encoded by MET.
- pmet_HMR_7617 [cytosol] + 5.291e-05 prot_Q15569 [extracellular] -> tyrosine-phosphate [cytosol] + ADP [cytosol]. (No20), encoded by TESK1.
- pmet_HMR_7617 [cytosol] + 0.003268 prot_P52564 [extracellular] -> tyrosine-phosphate [cytosol] + ADP [cytosol]. (No21), encoded by MAP2K6.
- pmet_HMR_7617 [cytosol] + 5.0505e-06 prot_P42685 [extracellular] -> tyrosine-phosphate [cytosol] + ADP [cytosol]. (No22), encoded by FRK.
- pmet_HMR_7617 [cytosol] + 5.0505e-06 prot_Q13308 [extracellular] -> tyrosine-phosphate [cytosol] + ADP [cytosol]. (No23), encoded by PTK7.
- pmet_HMR_7617 [cytosol] + 5.291e-05 prot_P33981 [extracellular] -> tyrosine-phosphate [cytosol] + ADP [cytosol]. (No24), encoded by TTK.
- pmet_HMR_7617 [cytosol] + 5.291e-05 prot_Q9HAZ1 [extracellular] -> tyrosine-phosphate [cytosol] + ADP [cytosol]. (No25), encoded by CLK4.
- pmet_HMR_7617 [cytosol] + 5.0505e-06 prot_P09619 [extracellular] -> tyrosine-phosphate [cytosol] + ADP [cytosol]. (No26), encoded by PDGFRB.
- pmet_HMR_7617 [cytosol] + 5.0505e-06 prot_Q14289 [extracellular] -> tyrosine-phosphate [cytosol] + ADP [cytosol]. (No27), encoded by PTK2B.
- pmet_HMR_7617 [cytosol] + 0.003268 prot_P36507 [extracellular] -> tyrosine-phosphate [cytosol] + ADP [cytosol]. (No28), encoded by MAP2K2.
- pmet_HMR_7617 [cytosol] + 5.291e-05 prot_Q92630 [extracellular] -> tyrosine-phosphate [cytosol] + ADP [cytosol]. (No29), encoded by DYRK2.
- pmet_HMR_7617 [cytosol] + 0.003268 prot_Q13163 [extracellular] -> tyrosine-phosphate [cytosol] + ADP [cytosol]. (No30), encoded by MAP2K5.
- pmet_HMR_7617 [cytosol] + 5.0505e-06 prot_P08069 [extracellular] -> tyrosine-phosphate [cytosol] + ADP [cytosol]. (No31), encoded by IGF1R.
- pmet_HMR_7617 [cytosol] + 5.0505e-06 prot_P04626 [extracellular] -> tyrosine-phosphate [cytosol] + ADP [cytosol]. (No32), encoded by ERBB2.
- pmet_HMR_7617 [cytosol] + 5.0505e-06 prot_P29317 [extracellular] -> tyrosine-phosphate [cytosol] + ADP [cytosol]. (No33), encoded by EPHA2.
- pmet_HMR_7617 [cytosol] + 5.0505e-06 prot_P42684 [extracellular] -> tyrosine-phosphate [cytosol] + ADP [cytosol]. (No34), encoded by ABL2.
- pmet_HMR_7617 [cytosol] + 5.291e-05 prot_O43781 [extracellular] -> tyrosine-phosphate [cytosol] + ADP [cytosol]. (No35), encoded by DYRK3.
- pmet_HMR_7617 [cytosol] + 5.0505e-06 prot_P00533 [extracellular] -> tyrosine-phosphate [cytosol] + ADP [cytosol]. (No36), encoded by EGFR.
- pmet_HMR_7617 [cytosol] + 5.0505e-06 prot_P21709 [extracellular] -> tyrosine-phosphate [cytosol] + ADP [cytosol]. (No37), encoded by EPHA1.
- pmet_HMR_7617 [cytosol] + 5.0505e-06 prot_P16591 [extracellular] -> tyrosine-phosphate [cytosol] + ADP [cytosol]. (No38), encoded by FER.
- pmet_HMR_7617 [cytosol] + 5.0505e-06 prot_Q12866 [extracellular] -> tyrosine-phosphate [cytosol] + ADP [cytosol]. (No39), encoded by MERTK.
- pmet_HMR_7617 [cytosol] + 5.291e-05 prot_Q13627 [extracellular] -> tyrosine-phosphate [cytosol] + ADP [cytosol]. (No40), encoded by DYRK1A.
- pmet_HMR_7617 [cytosol] + 5.0505e-06 prot_P22455 [extracellular] -> tyrosine-phosphate [cytosol] + ADP [cytosol]. (No41), encoded by FGFR4.
- pmet_HMR_7617 [cytosol] + 5.0505e-06 prot_P23458 [extracellular] -> tyrosine-phosphate [cytosol] + ADP [cytosol]. (No42), encoded by JAK1.
- pmet_HMR_7617 [cytosol] + 5.0505e-06 prot_P34925 [extracellular] -> tyrosine-phosphate [cytosol] + ADP [cytosol]. (No43), encoded by RYK.
- pmet_HMR_7617 [cytosol] + 1.7361 prot_Q8IWU2 [extracellular] -> tyrosine-phosphate [cytosol] + ADP [cytosol]. (No44), encoded by LMTK2.
- pmet_HMR_7617 [cytosol] + 5.0505e-06 prot_P30530 [extracellular] -> tyrosine-phosphate [cytosol] + ADP [cytosol]. (No45), encoded by AXL.
- pmet_HMR_7617 [cytosol] + 5.0505e-06 prot_Q8NCJ5 [extracellular] -> tyrosine-phosphate [cytosol] + ADP [cytosol]. (No46), encoded by SPRYD3.
- pmet_HMR_7617 [cytosol] + 0.003268 prot_Q96KB5 [extracellular] -> tyrosine-phosphate [cytosol] + ADP [cytosol]. (No47), encoded by PBK.
- pmet_HMR_7617 [cytosol] + 0.003268 prot_Q02750 [extracellular] -> tyrosine-phosphate [cytosol] + ADP [cytosol]. (No48), encoded by MAP2K1.
- pmet_HMR_7617 [cytosol] + 5.0505e-06 prot_Q05397 [extracellular] -> tyrosine-phosphate [cytosol] + ADP [cytosol]. (No49), encoded by PTK2.
- pmet_HMR_7617 [cytosol] + 5.0505e-06 prot_P06213 [extracellular] -> tyrosine-phosphate [cytosol] + ADP [cytosol]. (No50), encoded by INSR.
- pmet_HMR_7617 [cytosol] + 5.0505e-06 prot_Q9H792 [extracellular] -> tyrosine-phosphate [cytosol] + ADP [cytosol]. (No51), encoded by PEAK1.
- pmet_HMR_7617 [cytosol] + 5.0505e-06 prot_Q13470 [extracellular] -> tyrosine-phosphate [cytosol] + ADP [cytosol]. (No52), encoded by TNK1.
- pmet_HMR_7617 [cytosol] + 5.0505e-06 prot_P07947 [extracellular] -> tyrosine-phosphate [cytosol] + ADP [cytosol]. (No53), encoded by YES1.
- pmet_HMR_7617 [cytosol] + 5.291e-05 prot_P49760 [extracellular] -> tyrosine-phosphate [cytosol] + ADP [cytosol]. (No54), encoded by CLK2.
- pmet_HMR_7617 [cytosol] + 5.291e-05 prot_P49761 [extracellular] -> tyrosine-phosphate [cytosol] + ADP [cytosol]. (No55), encoded by CLK3.
- pmet_HMR_7617 [cytosol] + 5.0505e-06 prot_P07332 [extracellular] -> tyrosine-phosphate [cytosol] + ADP [cytosol]. (No56), encoded by FES.
- pmet_HMR_7617 [cytosol] + 5.0505e-06 prot_P54760 [extracellular] -> tyrosine-phosphate [cytosol] + ADP [cytosol]. (No57), encoded by EPHB4.
- pmet_HMR_7617 [cytosol] + 5.0505e-06 prot_P12931 [extracellular] -> tyrosine-phosphate [cytosol] + ADP [cytosol]. (No58), encoded by SRC.
- pmet_HMR_7617 [cytosol] + 5.0505e-06 prot_Q08345 [extracellular] -> tyrosine-phosphate [cytosol] + ADP [cytosol]. (No59), encoded by DDR1.
- pmet_HMR_7617 [cytosol] + 5.0505e-06 prot_P07948 [extracellular] -> tyrosine-phosphate [cytosol] + ADP [cytosol]. (No60), encoded by LYN.
- pmet_HMR_7618 [cytosol] + 1.0767e-06 prot_P28827 [extracellular] -> L-tyrosine [cytosol] + Pi [cytosol]. (No51), encoded by PTPRM.
- pmet_HMR_7618 [cytosol] + 1.0767e-06 prot_P17706 [extracellular] -> L-tyrosine [cytosol] + Pi [cytosol]. (No52), encoded by PTPN2.
- pmet_HMR_7618 [cytosol] + 1.0767e-06 prot_Q06124 [extracellular] -> L-tyrosine [cytosol] + Pi [cytosol]. (No53), encoded by PTPN11.
- pmet_HMR_7618 [cytosol] + 1.0767e-06 prot_Q12974 [extracellular] -> L-tyrosine [cytosol] + Pi [cytosol]. (No54), encoded by PTP4A2.
- pmet_HMR_7618 [cytosol] + 1.0767e-06 prot_O75365 [extracellular] -> L-tyrosine [cytosol] + Pi [cytosol]. (No55), encoded by PTP4A3.
- pmet_HMR_7618 [cytosol] + 1.0767e-06 prot_Q13202 [extracellular] -> L-tyrosine [cytosol] + Pi [cytosol]. (No56), encoded by DUSP8.
- pmet_HMR_7618 [cytosol] + 1.0767e-06 prot_Q4G0W2 [extracellular] -> L-tyrosine [cytosol] + Pi [cytosol]. (No57), encoded by DUSP28.
- pmet_HMR_7618 [cytosol] + 1.0767e-06 prot_P18031 [extracellular] -> L-tyrosine [cytosol] + Pi [cytosol]. (No58), encoded by PTPN1.
- pmet_HMR_7618 [cytosol] + 2.8607e-07 prot_Q9BY43 [extracellular] -> L-tyrosine [cytosol] + Pi [cytosol]. (No59), encoded by CHMP4A.

Genes: DYRK4, FYN, CLK1, MAP2K3, TNK2, ERBB3, MAP2K4, TIE1, FGFR3, TESK2, MAP2K7, FGFR1, TYRO3, JAK2, ABL1, CSK, DYRK1B, TYK2, MET, TESK1, MAP2K6, FRK, PTK7, TTK, CLK4, PDGFRB, PTK2B, MAP2K2, DYRK2, MAP2K5, IGF1R, ERBB2, EPHA2, ABL2, DYRK3, EGFR, EPHA1, FER, MERTK, DYRK1A, FGFR4, JAK1, RYK, LMTK2, AXL, SPRYD3, PBK, MAP2K1, PTK2, INSR, PEAK1, TNK1, YES1, CLK2, CLK3, SGK223, FES, EPHB4, SRC, DDR1, LYN, PTPRU, PTPN3, PTPN21, PTPN18, PTPN23, CDC14A, DUSP13B, PTPRH, CDC14B, DUSP12, SSH1, PTPN4, MTMR3, CDKN3, CDC25B, PTPRS, DUSP3, PTPMT1, DUSP16, PTPN6, PTP4A1, EPM2A, DUSP22, DUSP1, PTPRB, PTPN12, STYXL1, DUSP9, PTPRA, DUSP5, DUSP6, SSH2, PTPRF, DUSP10, ACP1, DUSP11, PTPRG, PTPRJ, PTPN14, PTPRK, PTPRN2, PTPDC1, EYA3, CDC25C, DUSP14, DUSP19, CDC25A, DUSP7, DUSP18, PTPN9, SSH3, PTPRM, PTPN2, PTPN11, PTP4A2, PTP4A3, DUSP8, DUSP28, PTPN1, CHMP4A